One subsystem of Path2Models BMID000000142342, a genome-scale metabolic model of Lactobacillus helveticus (strain H10): 12 reactions and 12 genes.
The model assigns no subsystems; reactions are grouped by the KEGG pathway of their KEGG reaction, so a group may be only a fragment of its pathway. Arrows are two-way because the pipeline did not curate directions.

reaction | equation | compartment | EC | gene rule | PMID
D-fructose-1,6-bisphosphate D-glyceraldehyde-3-phosphate-lyase (glycerone-phosphate-forming) | D-fructofuranose 1,6-bisphosphate(4-) <=> D-glyceraldehyde 3-phosphate + glycerone phosphate | intracellular | 4.1.2.13 | LBHH_0480 | -
D-glyceraldehyde-3-phosphate aldose-ketose-isomerase | glycerone phosphate <=> D-glyceraldehyde 3-phosphate | intracellular | 5.3.1.1 | LBHH_1415 | -
D-Fructose 1-phosphate D-glyceraldehyde-3-phosphate-lyase | D-glyceraldehyde + glycerone phosphate <=> D-fructofuranose 1-phosphate(2-) | intracellular | 4.1.2.13 | LBHH_0480 | -
ATP:D-fructose-1-phosphate 6-phosphotransferase | H(+) + D-fructofuranose 1,6-bisphosphate(4-) + ADP <=> ATP + D-fructofuranose 1-phosphate(2-) | intracellular | 2.7.1.56 | LBHH_1824 | -
ATP:D-fructose-6-phosphate 1-phosphotransferase | H(+) + D-fructofuranose 1,6-bisphosphate(4-) + ADP <=> ATP + beta-D-fructofuranose 6-phosphate(2-) | intracellular | 2.7.1.11 | LBHH_1153 | -
ATP:D-fructose 6-phosphotransferase | H(+) + ADP + beta-D-fructofuranose 6-phosphate(2-) <=> beta-D-fructofuranose + ATP | intracellular | 2.7.1.1, 2.7.1.4 | LBHH_0023 | -
D-mannose-6-phosphate aldose-ketose-isomerase | beta-D-fructofuranose 6-phosphate(2-) <=> D-mannopyranose 6-phosphate(2-) | intracellular | 5.3.1.8 | LBHH_1376 | -
Protein-N(pai)-phosphohistidine:sugar N(pai)-phosphotransferase | 2 H(+) + D-mannopyranose 6-phosphate(2-) + Protein histidine <=> D-mannopyranose + Protein N(pi)-phospho-L-histidine | intracellular | 2.7.1.69 | LBHH_1562 or LBHH_1563 or LBHH_1641 or LBHH_1642 or LBHH_1643 | -
Protein-N(pai)-phosphohistidine:sugar N(pai)-phosphotransferase | 2 H(+) + D-glucitol 6-phosphate + Protein histidine <=> D-glucitol + Protein N(pi)-phospho-L-histidine | intracellular | 2.7.1.69 | LBHH_1457 | -
ATP:D-mannose 6-phosphotransferase | H(+) + D-mannopyranose 6-phosphate(2-) + ADP <=> D-mannopyranose + ATP | intracellular | 2.7.1.1, 2.7.1.7 | LBHH_1562 or LBHH_1563 or LBHH_1641 or LBHH_1642 or LBHH_1643 | -
D-Fructose-1,6-bisphosphate 1-phosphohydrolase | H2O + D-fructofuranose 1,6-bisphosphate(4-) <=> beta-D-fructofuranose 6-phosphate(2-) + phosphate | intracellular | 3.1.3.11 | LBHH_1153 | -
diphosphate:D-fructose-6-phosphate 1-phosphotransferase | H(+) + D-fructofuranose 1,6-bisphosphate(4-) + phosphate <=> diphosphate(3-) + beta-D-fructofuranose 6-phosphate(2-) | intracellular | 2.7.1.90 | LBHH_1153 | -

Subsystem: Fructose and mannose metabolism